Bacillus_cereus_03BB108_SEED_model (yw595/SEED): Arginine and proline metabolism
Organism: Bacillus cereus 03BB108
30 reactions and 33 genes.
The model file names no subsystems; reactions are grouped by the subsystem or pathway that their identifiers have in BiGG, VMH, KEGG or MetaCyc, so a group may be only a fragment of its pathway.

1. L-Arginine carboxy-lyase, EC 4.1.1.19
   L-Arginine + H+ => CO2 + Agmatine  (cytosol)
   Genes: (peg.5053) or (peg.3420) or (peg.5053)

2. Agmatine amidinohydrolase, EC 3.5.3.11
   H2O + Agmatine <=> Urea + Putrescine  (cytosol)
   Genes: peg.3093

3. L-Arginine amidinohydrolase, EC 3.5.3.1
   H2O + L-Arginine <=> Ornithine + Urea  (cytosol)
   Genes: peg.3759

4. L-Ornithine:2-oxo-acid aminotransferase, EC 2.6.1.13
   2-Oxoglutarate + Ornithine <=> L-Glutamate + L-Glutamate5-semialdehyde  (cytosol)
   Genes: peg.1896

5. ATP:L-glutamate 5-phosphotransferase, EC 2.7.2.11
   ATP + L-Glutamate + H+ <=> ADP + L-Glutamyl 5-phosphate  (cytosol)
   Genes: peg.47

6. L-Glutamate-5-semialdehyde:NADP+ 5-oxidoreductase (phosphorylationg), EC 1.2.1.41
   NADPH + L-Glutamyl 5-phosphate => NADP + Phosphate + L-Glutamate5-semialdehyde  (cytosol)
   Genes: peg.46

7. L-Glutamate 5-semialdehyde:NAD+ oxidoreductase, EC 1.5.1.12
   H2O + NAD + L-Glutamate5-semialdehyde <=> NADH + L-Glutamate + 2 H+  (cytosol)
   Genes: peg.2787

8. N2-Acetyl-L-ornithine:2-oxoglutarate aminotransferase, EC 2.6.1.11
   2-Oxoglutarate + N-Acetylornithine <=> L-Glutamate + 2-Acetamido-5-oxopentanoate  (cytosol)
   Genes: peg.4856

9. Acetyl-CoA:L-glutamate N-acetyltransferase, EC 2.3.1.1
   Acetyl-CoA + L-Glutamate => CoA + H+ + N-Acetyl-L-glutamate  (cytosol)
   Genes: peg.4858

10. N2-Acetyl-L-ornithine:L-glutamate N-acetyltransferase, EC 2.3.1.35
   L-Glutamate + N-Acetylornithine <=> Ornithine + N-Acetyl-L-glutamate  (cytosol)
   Genes: peg.4858

11. Carbamoyl-phosphate:L-ornithine carbamoyltransferase, EC 2.1.3.3
   Ornithine + Carbamoylphosphate <=> Phosphate + 2 H+ + Citrulline  (cytosol)
   Genes: peg.4855

12. N2-Acetyl-L-ornithine amidohydrolase, EC 3.5.1.16
   H2O + N-Acetylornithine <=> Acetate + Ornithine  (cytosol)
   Genes: (peg.4566) or (peg.2920)

13. L-Ornithine ammonia-lyase(cyclizing), EC 4.3.1.12
   Ornithine => NH3 + H+ + L-Proline  (cytosol)
   Genes: peg.1644

14. L-Proline:NAD+ 5-oxidoreductase, EC 1.5.1.2
   NAD + L-Proline <=> NADH + H+ + 1-Pyrroline-5-carboxylate  (cytosol)
   Genes: (peg.3801 and peg.49) or (peg.192) or (peg.4863)

15. Proline dehydrogenase, EC 1.5.99.8
   FAD + L-Proline <=> FADH2 + 1-Pyrroline-5-carboxylate  (cytosol)
   Genes: (peg.5201) or (peg.406)

16. L-Proline:NADP+ 5-oxidoreductase, EC 1.5.1.2
   NADP + L-Proline <=> NADPH + H+ + 1-Pyrroline-5-carboxylate  (cytosol)
   Genes: (peg.2524) or (peg.3801 and peg.49) or (peg.192) or (peg.4863)

17. L-Proline,2-oxoglutarate:oxygen oxidoreductase (4-hydroxylating), EC 1.14.11.2
   O2 + 2-Oxoglutarate + L-Proline => CO2 + Succinate + trans-4-Hydroxy-L-proline  (cytosol)
   Genes: peg.3950

18. trans-4-Hydroxy-L-proline 2-epimerase, EC 5.1.1.8
   trans-4-Hydroxy-L-proline <=> cis-4-Hydroxy-D-proline  (cytosol)
   Genes: peg.1146

19. cis-4-Hydroxy-D-proline:oxygen oxidoreductase (deaminating), EC 1.4.3.3
   O2 + cis-4-Hydroxy-D-proline => H2O2 + 1-Pyrroline-4-hydroxy-2-carboxylate  (cytosol)
   Genes: peg.1147

20. 1-Pyrroline-4-hydroxy-2-carboxylate aminohydrolase (decyclizing), EC 3.5.4.22
   H2O + H+ + 1-Pyrroline-4-hydroxy-2-carboxylate <=> NH3 + 2,5-Dioxopentanoate  (cytosol)
   Genes: peg.1144

21. trans-4-Hydroxy-L-proline:NAD+ oxidoreductase, EC 1.5.1.12
   FAD + trans-4-Hydroxy-L-proline <=> FADH2 + 3-Hydroxy-L-1-pyrroline-5-carboxylate  (cytosol)
   Genes: (peg.5201) or (peg.406)

22. ATP:N-acetyl-L-glutamate 5-phosphotransferase, EC 2.7.2.8
   ATP + H+ + N-Acetyl-L-glutamate <=> ADP + n-acetylglutamyl-phosphate  (cytosol)
   Genes: peg.4857

23. N-Acetyl-L-glutamate-5-semialdehyde:NADP+ 5-oxidoreductase, EC 1.2.1.38
   NADPH + n-acetylglutamyl-phosphate => NADP + Phosphate + 2-Acetamido-5-oxopentanoate  (cytosol)
   Genes: peg.4859

24. L-glutamate 5-semialdehyde dehydratase (spontaneous)
   L-Glutamate5-semialdehyde => H2O + H+ + 1-Pyrroline-5-carboxylate  (cytosol)
   Genes: none (spontaneous)

25. Urea-1-carboxylate amidohydrolase, EC 3.5.1.54
   H2O + 3 H+ + Allophanate => 2 CO2 + 2 NH3  (cytosol)
   Genes: peg.136 and peg.137

26. 4-Aminobutyraldehyde:NAD+ oxidoreductase, EC 1.2.1.3
   H2O + NADP + 4-Aminobutanal <=> NADPH + 2 H+ + GABA  (cytosol)
   Genes: (peg.1985) or (peg.4086)

27. 4-aminobutanal:NAD+ 1-oxidoreductase, EC 1.2.1.3
   H2O + NAD + 4-Aminobutanal <=> NADH + 2 H+ + GABA  (cytosol)
   Genes: (peg.1985) or (peg.4086)

28. D-Proline:oxygen oxidoreductase (deaminating), EC 1.4.3.3
   O2 + D-Proline => H2O2 + 1-Pyrroline-2-carboxylate  (cytosol)
   Genes: peg.1147

29. 4-Guanidinobutanamide amidohydrolase, EC 3.5.1.4
   H2O + 4-Guanidinobutanamide => NH3 + 4-Guanidinobutanoate  (cytosol)
   Genes: peg.3497

30. L-Arginine,NADPH:oxygen oxidoreductase (nitric-oxide-forming), EC 1.14.13.39
   NADPH + O2 + L-Arginine => H2O + NADP + N-(omega)-Hydroxyarginine  (cytosol)
   Genes: peg.3013

Genes: peg.1147, peg.47, peg.5053, peg.3420, peg.3801, peg.49, peg.192, peg.4863, peg.136, peg.137, peg.1896, peg.4856, peg.2787, peg.1985, peg.4086, peg.4858, peg.5201, peg.406, peg.3759, peg.2524, peg.4859, peg.1146, peg.3497, peg.1144, peg.3013, peg.4855, peg.4566, peg.2920, peg.46, peg.4857, peg.3950, peg.1644, peg.3093